A KEGG organism pathway
Organism: Riemerella anatipestifer RA-CH-1 (Prokaryotes > Bacteria > Bacteroidota > Riemerella)
The steps and any description are KEGG's general ones. This genome's genes are matched to them by orthology.

## Reactions
- Taurine => 5-L-Glutamyl-taurine. (5-L-Glutamyl)-peptide + Taurine <=> Peptide + 5-L-Glutamyl-taurine (R01687, EC 2.3.2.2). Catalysed by gamma-glutamyltranspeptidase / glutathione hydrolase: B739_1860.
- L-Alanine <=> Pyruvate. L-Alanine + NAD+ + H2O <=> Pyruvate + Ammonia + NADH + H+ (R00396, EC 1.4.1.1). Catalysed by alanine dehydrogenase: B739_2174.

Name of this pathway: Taurine and hypotaurine metabolism - Riemerella anatipestifer RA-CH-1
KEGG pathway rag00430
Class: Metabolism > Metabolism of other amino acids
